Glycine, serine, alanine, and threonine metabolism in Streptococcus pneumoniae EU NP01
Subsystem of AGORA2 Streptococcus pneumoniae EU NP01, a genome-scale metabolic model of Streptococcus pneumoniae EU NP01, version 2.01. It holds 12 reactions and 10 genes.

1. aspartate kinase, irreversible
   L-aspartate + ATP => 4-Phospho-L-aspartate + ADP  (cytosol)
   Genes: 760877.3.401.peg

2. aspartate-semialdehyde dehydrogenase, EC 1.2.1.11
   L-Aspartate 4-semialdehyde + NADP+ + phosphate <=> 4-Phospho-L-aspartate + H+ + NADPH  (cytosol)
   Genes: 760877.3.1012_2.peg

3. Choline sulfate sulfohydrolase, EC 3.1.6.6
   Choline sulfate + H2O => Choline + H+ + sulfate  (cytosol)
   Genes: SPAR136_RS12325

4. homoserine dehydrogenase (NADH), EC 1.1.1.3
   L-homoserine + NAD+ <=> L-Aspartate 4-semialdehyde + H+ + NADH  (cytosol)
   Genes: 760877.3.1331.peg

5. homoserine dehydrogenase (NADPH), EC 1.1.1.3
   L-homoserine + NADP+ <=> L-Aspartate 4-semialdehyde + H+ + NADPH  (cytosol)
   Genes: 760877.3.1331.peg

6. homoserine kinase, EC 2.7.1.39
   ATP + L-homoserine => ADP + H+ + O-phosphonato-L-homoserine(2-)  (cytosol)
   Genes: 760877.3.1330_6.peg

7. Threonine Synthase, EC 4.2.3.1
   H2O + O-phosphonato-L-homoserine(2-) => phosphate + L-threonine  (cytosol)
   Genes: 760877.3.2129.peg

8. L-Threonine Deaminase, EC 4.3.1.19
   L-threonine => 2-Oxobutanoate + Ammonium  (cytosol)
   Genes: 760877.3.437_3.peg

9. 3-Phospho-D-glycerateNAD+ 2-oxidoreductase, EC 1.1.1.95
   3-Phospho-D-glycerate + NAD+ <=> 3-phosphonatooxypyruvate(3-) + H+ + NADH  (cytosol)

10. Phosphoserine Transaminase, EC 2.6.1.52
   3-phosphonatooxypyruvate(3-) + L-glutamate => 2-Oxoglutarate + O-Phospho-L-serine  (cytosol)

11. Phosphoserine Phosphatase (L-Serine), EC 3.1.3.3
   H2O + O-Phospho-L-serine => phosphate + L-serine  (cytosol)
   Genes: 760877.3.1123_4.peg or 760877.3.1124_4.peg

12. Glycine Hydroxymethyltransferase, Reversible, EC 2.1.2.1
   L-serine + 5,6,7,8-Tetrahydrofolate <=> Glycine + H2O + 5,10-Methylenetetrahydrofolate  (cytosol)
   Genes: 760877.3.1023.peg

Genes: 760877.3.1012_2.peg, 760877.3.401.peg, SPAR136_RS12325, 760877.3.1023.peg, 760877.3.1331.peg, 760877.3.1330_6.peg, 760877.3.1123_4.peg, 760877.3.1124_4.peg, 760877.3.437_3.peg, 760877.3.2129.peg